Generated by homology with MetaCyc database (JunGeng/Microbiota-D3): methylaspartate cycle
Organism: Streptococcus salivarius
3 reactions and 2 genes.

reaction | equation | compartment | EC | gene rule | PMID
CITSYN-RXN: citrate synthase | acetyl-CoA + oxaloacetate + H2O -> citrate + coenzyme A + H+ | system | 2.3.3.16, 2.3.3.1 | WP_022496835.1 | -
ACONITATEDEHYDR-RXN: citrate hydro-lyase;citrate dehydratase;citrate hydro-lyase (cis-aconitate-forming);aconitase;aconitate hydratase;Cytoplasmic aconitate hydratase | citrate <-> cis-aconitate + H2O | system | - | WP_038675738.1 | -
ACONITATEHYDR-RXN: D-threo-isocitrate hydro-lyase (cis-aconitate-forming);aconitate hydratase;aconitase | cis-aconitate + H2O <-> D-threo-isocitrate | system | - | WP_038675738.1 | -

Genes: WP_022496835.1, WP_038675738.1